Ubiquinone and other terpenoid-quinone biosynthesis in Lactobacillus paraplantarum DSM 10667
Subsystem of AGORA2 Lactobacillus paraplantarum DSM 10667, a genome-scale metabolic model of Lactobacillus paraplantarum DSM 10667, version 2.01. It holds 13 reactions and 1 gene.
Reactions are grouped by the subsystem they have in other AGORA2 strains.

1. Chorismate pyruvate lyase, EC 4.1.3.40
   chorismate => 4-hydroxybenzoate + Pyruvate  (cytoplasm)

2. Hydroxybenzoate octaprenyltransferase, EC 2.5.1.39
   4-hydroxybenzoate + all-trans-Octaprenyl diphosphate => 3-Octaprenyl-4-hydroxybenzoate + Diphosphate  (cytoplasm)

3. Octaprenyl-hydroxybenzoate decarboxylase, EC 4.1.1.-
   3-Octaprenyl-4-hydroxybenzoate + H+ => 2-Octaprenylphenol + CO2  (cytoplasm)
   Genes: FD48_RS03730

4. 2-Octaprenylphenol hydroxylase (anaerobic)
   2-Octaprenylphenol + 2 ATP + 3 H2O + NAD+ => 2-Octaprenyl-6-hydroxyphenol + 2 ADP + 3 H+ + NADH + 2 phosphate  (cytoplasm)

5. 2-octaprenyl-6-hydroxyphenol methylase, EC 2.1.1.222, 2.1.1.64
   2-Octaprenyl-6-hydroxyphenol + S-Adenosyl-L-methionine => 2-Octaprenyl-6-methoxyphenol + S-Adenosyl-L-homocysteine + H+  (cytoplasm)

6. 2-octaprenyl-6-methoxyphenol hydroxylase (anaerobic), EC 1.14.13.-
   2-Octaprenyl-6-methoxyphenol + 2 ATP + 3 H2O + NAD+ => 2-Octaprenyl-6-methoxy-1,4-benzoquinol + 2 ADP + 3 H+ + NADH + 2 phosphate  (cytoplasm)

7. 2-Octaprenyl-6-methoxy-benzoquinol methylase, EC 2.1.1.201
   2-Octaprenyl-6-methoxy-1,4-benzoquinol + S-Adenosyl-L-methionine => 2-Octaprenyl-3-methyl-6-methoxy- 1,4-benzoquinol + S-Adenosyl-L-homocysteine + H+  (cytoplasm)

8. 2-Octaprenyl-3-methyl-6-methoxy-1,4-benzoquinol hydroxylase (anaerobic), EC 1.14.13.-
   2-Octaprenyl-3-methyl-6-methoxy- 1,4-benzoquinol + 2 ATP + 3 H2O + NAD+ => 2-Octaprenyl-3-methyl-5-hydroxy-6-methoxy-1,4-benzoquinol + 2 ADP + 3 H+ + NADH + 2 phosphate  (cytoplasm)

9. 3-Dimethylubiquinonol 3-methyltransferase, EC 2.1.1.64
   2-Octaprenyl-3-methyl-5-hydroxy-6-methoxy-1,4-benzoquinol + S-Adenosyl-L-methionine => S-Adenosyl-L-homocysteine + H+ + Ubiquinol-8  (cytoplasm)

10. S-adenosylmethione:2-demthylmenaquinone methyltransferase (menaquinone 7), reversed, EC 2.1.1.163
   S-Adenosyl-L-homocysteine + H+ + Menaquinone 7 => 2-Demethylmenaquinone 7 + S-Adenosyl-L-methionine  (cytoplasm)

11. 1,4-dihydroxy-2-naphthoate polyprenyltransferase, EC 2.5.1.74
   2-Demethylmenaquinone 7 + CO2 + NADH + Diphosphate => 1,4-Dihydroxy-2-naphthoate + all-trans-Heptaprenyl diphosphate + NAD+  (cytoplasm)

12. 1,4-dihydroxy-2-naphthoate octaprenyltransferase, EC 2.5.1.74
   1,4-Dihydroxy-2-naphthoate + H+ + all-trans-Octaprenyl diphosphate => 2-Demethylmenaquinol 8 + CO2 + Diphosphate  (cytoplasm)

13. S-adenosylmethione:2-demthylmenaquinole methyltransferase (menaquinone 8), EC 2.1.1.163
   2-Demethylmenaquinol 8 + S-Adenosyl-L-methionine => S-Adenosyl-L-homocysteine + H+ + Menaquinol 8  (cytoplasm)